photorespiration III in an organism or community that the file does not name
Subsystem of L_lactis_NZ9000 (DriesClose/Validation-PaRMMoSaHN), a genome-scale metabolic model of an organism or community that the file does not name. It holds 3 reactions and 2 genes.

1. L-Serine:glyoxylate aminotransferase (rxn00424_c0), EC 2.6.1.45
   Glyoxalate + L-Serine <-> Glycine + Hydroxypyruvate  (cytosol)
   Genes: KDHFCO_02425
   KEGG R00588; MetaNetX MNXR104361

2. 5,10-Methylenetetrahydrofolate:glycine hydroxymethyltransferase (rxn00692_c0), EC 2.1.2.1
   H2O + Glycine + 5-10-Methylenetetrahydrofolate <-> L-Serine + Tetrahydrofolate  (cytosol)
   Genes: KDHFCO_02995
   KEGG R00945; MetaNetX MNXR100142

3. 5,10-methylenetetrahydromethanopterin:glycine hydroxymethyltransferase (rxn15964_c0), EC 2.1.2.1
   L-Serine + H4MPT -> H2O + Glycine + 5,10-Methylenetetrahydromethanopterin  (cytosol)
   Genes: KDHFCO_02995 Closed in the default model.

Genes: KDHFCO_02425, KDHFCO_02995